One subsystem of SRR9220019.asm1 (Gibbons-Lab/2021_microbiome_course_data), a genome-scale metabolic model of an organism or community that the file does not name: 399 reactions and 326 genes (part 1 of 3).
The model file names no subsystems; reactions are grouped by the subsystem or pathway that their identifiers have in BiGG, VMH, KEGG or MetaCyc, so a group may be only a fragment of its pathway.

reaction | equation | compartment | EC | gene rule | PMID
1,2 diacylglycerol transport via flipping (periplasm to cytoplasm, n-C14:0) | 1,2-Diacyl-sn-glycerol (ditetradecanoyl, n-C14:0) [periplasm] => 1,2-Diacyl-sn-glycerol (ditetradecanoyl, n-C14:0) [cytosol] | several | - | - | -
1,2 diacylglycerol transport via flipping (periplasm to cytoplasm, n-C16:0) | 1,2-Diacyl-sn-glycerol (dihexadecanoyl, n-C16:0) [periplasm] => 1,2-Diacyl-sn-glycerol (dihexadecanoyl, n-C16:0) [cytosol] | several | - | - | -
1,2 diacylglycerol transport via flipping (periplasm to cytoplasm, n-C18:0) | 1,2-Diacyl-sn-glycerol (dioctadecanoyl, n-C18:0) [periplasm] => 1,2-Diacyl-sn-glycerol (dioctadecanoyl, n-C18:0) [cytosol] | several | - | - | -
1,2 diacylglycerol transport via flipping (periplasm to cytoplasm, n-C18:1) | 1,2-Diacyl-sn-glycerol (dioctadec-11-enoyl, n-C18:1) [periplasm] => 1,2-Diacyl-sn-glycerol (dioctadec-11-enoyl, n-C18:1) [cytosol] | several | - | - | -
(R)-Propane-1,2-diol facilitated transport (periplasm) | (R)-Propane-1,2-diol [periplasm] <=> (R)-Propane-1,2-diol [cytosol] | several | - | k141_77_58 | -
(S)-Propane-1,2-diol facilitated transport (periplasm) | (S)-Propane-1,2-diol [periplasm] <=> (S)-Propane-1,2-diol [cytosol] | several | - | k141_77_58 | -
1,4-alpha-D-glucan transport via ABC system (periplasm) | 1,4-alpha-D-glucan [periplasm] + ATP [cytosol] + H2O [cytosol] => 1,4-alpha-D-glucan [cytosol] + ADP [cytosol] + H+ [cytosol] + Phosphate [cytosol] | several | - | k141_48_27 and k141_48_28 and k141_48_29 and k141_48_30 | -
2,3-diaminopropionate transport in via proton symport | 2,3-diaminopropionate [periplasm] + H+ [periplasm] => 2,3-diaminopropionate [cytosol] + H+ [cytosol] | several | - | - | -
2 5 diketo D gluconate transport via proton symport  reversible  periplasm | 2,5-diketo-D-gluconate [periplasm] + H+ [periplasm] => 2,5-diketo-D-gluconate [cytosol] + H+ [cytosol] | several | - | - | -
2-Acyl-sn-glycero-3-phosphatidate (n-C12:0) transporter via facilitated diffusion (periplasm) | 2-dodecanoyl-sn-glycerol 3-phosphate [periplasm] => 2-dodecanoyl-sn-glycerol 3-phosphate [cytosol] | several | - | k141_76_335 | -
2-Acyl-sn-glycero-3-phosphatidate (n-C14:1) transporter via facilitated diffusion (periplasm) | 2-tetradec-7-enoyl-sn-glycerol 3-phosphate [periplasm] => 2-tetradec-7-enoyl-sn-glycerol 3-phosphate [cytosol] | several | - | k141_76_335 | -
2-Acyl-sn-glycero-3-phosphatidate (n-C16:1) transporter via facilitated diffusion (periplasm) | 2-hexadec-9-enoyl-sn-glycerol 3-phosphate [periplasm] => 2-hexadec-9-enoyl-sn-glycerol 3-phosphate [cytosol] | several | - | k141_76_335 | -
2-Acyl-sn-glycero-3-phosphoethanolamine (n-C12:0) transporter via facilitated diffusion (periplasm) | 2-Acyl-sn-glycero-3-phosphoethanolamine (n-C12:0) [periplasm] => 2-Acyl-sn-glycero-3-phosphoethanolamine (n-C12:0) [cytosol] | several | - | k141_76_335 | -
2-Acyl-sn-glycero-3-phosphoethanolamine (n-C14:0) transporter via facilitated diffusion (periplasm) | 2-Acyl-sn-glycero-3-phosphoethanolamine (n-C14:0) [periplasm] => 2-Acyl-sn-glycero-3-phosphoethanolamine (n-C14:0) [cytosol] | several | - | k141_76_335 | -
2-Acyl-sn-glycero-3-phosphoethanolamine (n-C14:1) transporter via facilitated diffusion (periplasm) | 2-Acyl-sn-glycero-3-phosphoethanolamine (n-C14:1) [periplasm] => 2-Acyl-sn-glycero-3-phosphoethanolamine (n-C14:1) [cytosol] | several | - | k141_76_335 | -
2-Acyl-sn-glycero-3-phosphoethanolamine (n-C16:0) transporter via facilitated diffusion (periplasm) | 2-Acyl-sn-glycero-3-phosphoethanolamine (n-C16:0) [periplasm] => 2-Acyl-sn-glycero-3-phosphoethanolamine (n-C16:0) [cytosol] | several | - | k141_76_335 | -
2-Acyl-sn-glycero-3-phosphoethanolamine (n-C16:1) transporter via facilitated diffusion (periplasm) | 2-Acyl-sn-glycero-3-phosphoethanolamine (n-C16:1) [periplasm] => 2-Acyl-sn-glycero-3-phosphoethanolamine (n-C16:1) [cytosol] | several | - | k141_76_335 | -
2-Acyl-sn-glycero-3-phosphoethanolamine (n-C18:0) transporter via facilitated diffusion (periplasm) | 2-Acyl-sn-glycero-3-phosphoethanolamine (n-C18:0) [periplasm] => 2-Acyl-sn-glycero-3-phosphoethanolamine (n-C18:0) [cytosol] | several | - | k141_76_335 | -
2-Acyl-sn-glycero-3-phosphoethanolamine (n-C18:1) transporter via facilitated diffusion (periplasm) | 2-Acyl-sn-glycero-3-phosphoethanolamine (n-C18:1) [periplasm] => 2-Acyl-sn-glycero-3-phosphoethanolamine (n-C18:1) [cytosol] | several | - | k141_76_335 | -
2-Acyl-sn-glycero-3-phosphoglycerol (n-C12:0) transporter via facilitated diffusion (periplasm) | 2-Acyl-sn-glycero-3-phosphoglycerol (n-C12:0) [periplasm] => 2-Acyl-sn-glycero-3-phosphoglycerol (n-C12:0) [cytosol] | several | - | k141_76_335 | -
2-Acyl-sn-glycero-3-phosphoglycerol (n-C14:0) transporter via facilitated diffusion (periplasm) | 2-Acyl-sn-glycero-3-phosphoglycerol (n-C14:0) [periplasm] => 2-Acyl-sn-glycero-3-phosphoglycerol (n-C14:0) [cytosol] | several | - | k141_76_335 | -
2-Acyl-sn-glycero-3-phosphoglycerol (n-C14:1) transporter via facilitated diffusion (periplasm) | 2-Acyl-sn-glycero-3-phosphoglycerol (n-C14:1) [periplasm] => 2-Acyl-sn-glycero-3-phosphoglycerol (n-C14:1) [cytosol] | several | - | k141_76_335 | -
2-Acyl-sn-glycero-3-phosphoglycerol (n-C16:0) transporter via facilitated diffusion (periplasm) | 2-Acyl-sn-glycero-3-phosphoglycerol (n-C16:0) [periplasm] => 2-Acyl-sn-glycero-3-phosphoglycerol (n-C16:0) [cytosol] | several | - | k141_76_335 | -
2-Acyl-sn-glycero-3-phosphoglycerol (n-C16:1) transporter via facilitated diffusion (periplasm) | 2-Acyl-sn-glycero-3-phosphoglycerol (n-C16:1) [periplasm] => 2-Acyl-sn-glycero-3-phosphoglycerol (n-C16:1) [cytosol] | several | - | k141_76_335 | -
2-Acyl-sn-glycero-3-phosphoglycerol (n-C18:0) transporter via facilitated diffusion (periplasm) | 2-Acyl-sn-glycero-3-phosphoglycerol (n-C18:0) [periplasm] => 2-Acyl-sn-glycero-3-phosphoglycerol (n-C18:0) [cytosol] | several | - | k141_76_335 | -
2-Acyl-sn-glycero-3-phosphoglycerol (n-C18:1) transporter via facilitated diffusion (periplasm) | 2-Acyl-sn-glycero-3-phosphoglycerol (n-C18:1) [periplasm] => 2-Acyl-sn-glycero-3-phosphoglycerol (n-C18:1) [cytosol] | several | - | k141_76_335 | -
2 ketogluconate transporter | 2-Dehydro-D-gluconate [periplasm] + H+ [periplasm] => 2-Dehydro-D-gluconate [cytosol] + H+ [cytosol] | several | - | k141_62_65 | -
D Glycerate 2 phosphate phosphate antiporter periplasm | D-Glycerate 2-phosphate [periplasm] + Phosphate [cytosol] => D-Glycerate 2-phosphate [cytosol] + Phosphate [periplasm] | several | - | k141_95_9 | -
H+/Isovalerate symport (periplasm) | 3-Methylbutanoic acid [periplasm] + H+ [periplasm] => 3-Methylbutanoic acid [cytosol] + H+ [cytosol] | several | - | k141_48_62 | -
Na+/Isovalerate symport (periplasm) | 3-Methylbutanoic acid [periplasm] + Sodium [periplasm] => 3-Methylbutanoic acid [cytosol] + Sodium [cytosol] | several | - | k141_48_62 | -
3OXOADPt LPAREN pp RPAREN | 3-Oxoadipate [periplasm] + H+ [periplasm] => 3-Oxoadipate [cytosol] + H+ [cytosol] | several | - | k141_105_1 | -
3 Phospho D glycerate phosphate antiporter periplasm | 3-Phospho-D-glycerate [periplasm] + Phosphate [cytosol] => 3-Phospho-D-glycerate [cytosol] + Phosphate [periplasm] | several | - | k141_95_9 | -
P-aminobenzoyl glutamate:H+ symporter | 4-aminobenzoyl-glutamate [periplasm] + H+ [periplasm] => 4-aminobenzoyl-glutamate [cytosol] + H+ [cytosol] | several | - | k141_27_162 | -
4 hydroxyphenylacetate transport in via proton symport periplasm | 4-Hydroxyphenylacetate [periplasm] + H+ [periplasm] => 4-Hydroxyphenylacetate [cytosol] + H+ [cytosol] | several | - | k141_40_31 | -
4 hydroxyphenylacetate transport in via proton symport periplasm | 4 Hydroxyphenylacetic acid C8H8O3 [periplasm] + H+ [periplasm] => 4 Hydroxyphenylacetic acid C8H8O3 [cytosol] + H+ [cytosol] | several | - | k141_40_31 | -
4-hydroxy-L-threonine transport | 4-Hydroxy-L-threonine [periplasm] + H+ [periplasm] => 4-Hydroxy-L-threonine [cytosol] + H+ [cytosol] | several | - | k141_76_13 | -
5-Dehydro-D-gluconate transport via proton symport, reversible (periplasm) | 5-Dehydro-D-gluconate [periplasm] + H+ [periplasm] => 5-Dehydro-D-gluconate [cytosol] + H+ [cytosol] | several | - | k141_23_123 | -
5-Methylthio-D-ribose transport via proton symport (periplasm) | 5-Methylthio-D-ribose [periplasm] + H+ [periplasm] => 5-Methylthio-D-ribose [cytosol] + H+ [cytosol] | several | - | - | -
Acetoacetate transport via proton symport  (periplasm) | Acetoacetate [periplasm] + H+ [periplasm] => Acetoacetate [cytosol] + H+ [cytosol] | several | - | k141_95_29 | -
Acetaldehyde reversible transport (periplasm) | Acetaldehyde [periplasm] <=> Acetaldehyde [cytosol] | several | - | none (spontaneous) | -
N-acetylneuraminate proton symport (periplasm) | N-Acetylneuraminate [periplasm] + H+ [periplasm] => N-Acetylneuraminate [cytosol] + H+ [cytosol] | several | - | k141_112_49 | -
Citrate transport via sodium symport  periplasm | Cis-Aconitate [periplasm] + Sodium [periplasm] => Cis-Aconitate [cytosol] + Sodium [cytosol] | several | - | - | -
O-Acetyl-L-serine export via facilitated transport | O-Acetyl-L-serine [cytosol] => O-Acetyl-L-serine [periplasm] | several | - | k141_105_10 or k141_44_14 | -
Acetate reversible transport via proton symport (periplasm) | Acetate [periplasm] + H+ [periplasm] => Acetate [cytosol] + H+ [cytosol] | several | - | k141_48_62 or k141_84_38 | -
Na+/Acetate symport (periplasm) | Acetate [periplasm] + Sodium [periplasm] => Acetate [cytosol] + Sodium [cytosol] | several | - | k141_48_62 | -
Acetate transport in via proton symport | Acetate [periplasm] + 2 H+ [periplasm] => Acetate [cytosol] + 2 H+ [cytosol] | several | - | k141_115_76 | -
Adenine transport via proton symport (reversible) (periplasm) | Adenine [periplasm] + H+ [periplasm] => Adenine [cytosol] + H+ [cytosol] | several | - | k141_55_4 or k141_62_42 or k141_80_14 | -
Adenosine transport in via proton symport (periplasm) | Adenosine [periplasm] + H+ [periplasm] => Adenosine [cytosol] + H+ [cytosol] | several | - | k141_75_128 or k141_76_182 | -
AEP transport via ABC system periplasm | 2-Aminoethylphosphonate [periplasm] + ATP [cytosol] + H2O [cytosol] => 2-Aminoethylphosphonate [cytosol] + ADP [cytosol] + H+ [cytosol] + Phosphate [cytosol] | several | - | k141_29_185 or (k141_26_30 and k141_84_92) or (k141_48_100 and k141_48_101 and k141_48_102) | -
Aminoimidazole riboside facilitated transport periplasm | Aminoimidazole-riboside [periplasm] <=> Aminoimidazole-riboside [cytosol] | several | - | - | -
2-oxoglutarate reversible transport via symport (periplasm) | 2-Oxoglutarate [periplasm] + H+ [periplasm] => 2-Oxoglutarate [cytosol] + H+ [cytosol] | several | - | k141_105_1 | -
D-alanyl-D-alanine (DalaDala) transport via ABC system (periplasm) | D-Alanyl-D-alanine [periplasm] + ATP [cytosol] + H2O [cytosol] => ADP [cytosol] + D-Alanyl-D-alanine [cytosol] + H+ [cytosol] + Phosphate [cytosol] | several | - | (k141_17_10 and k141_17_11 and k141_17_7 and k141_17_9) or (k141_115_58 and k141_115_59 and k141_115_60 and k141_115_61 and k141_115_62) or (k141_17_10 and k141_17_11 and k141_17_7 and k141_17_8 and k141_17_9) | -
Allantoin transport in via proton symport (periplasm) | Allantoin [periplasm] + H+ [periplasm] => Allantoin [cytosol] + H+ [cytosol] | several | - | k141_90_19 | -
D-allose transport via ABC system (periplasm) | D-Allose [periplasm] + ATP [cytosol] + H2O [cytosol] => ADP [cytosol] + D-Allose [cytosol] + H+ [cytosol] + Phosphate [cytosol] | several | - | k141_48_83 and k141_48_84 and k141_48_85 | -
Ampicilin transport  periplasm | Ampicillin [periplasm] => Ampicillin [cytosol] | several | - | - | -
L-asparagine reversible transport via proton symport (periplasm) | L-Asparagine [periplasm] + H+ [periplasm] => L-Asparagine [cytosol] + H+ [cytosol] | several | - | k141_2_11 | -
Arsenite efflux via ATP hydrolysis (periplasm) | Arsenite [cytosol] + ATP [cytosol] + H2O [cytosol] => ADP [cytosol] + Arsenite [periplasm] + H+ [cytosol] + Phosphate [cytosol] | several | 3.6.3.16 | k141_23_27 | -
Arsenate reversible transport via symport (periplasm) | Arsenate [periplasm] + H+ [periplasm] => Arsenate [cytosol] + H+ [cytosol] | several | - | k141_23_39 or k141_76_134 | -
L-aspartate transport via ABC system (periplasm) | L-Aspartate [periplasm] + ATP [cytosol] + H2O [cytosol] => ADP [cytosol] + L-Aspartate [cytosol] + H+ [cytosol] + Phosphate [cytosol] | several | 3.6.3.21 | (k141_112_2 and k141_112_3 and k141_112_4 and k141_112_5) or (k141_29_91 and k141_29_92 and k141_29_93 and k141_29_94) | -
L-aspartate uptake via facillitated diffusion | L-Aspartate [periplasm] <=> L-Aspartate [cytosol] | several | - | k141_27_42 | -
Succinate:aspartate antiporter (periplasm) | L-Aspartate [periplasm] + Succinate [cytosol] <=> L-Aspartate [cytosol] + Succinate [periplasm] | several | - | k141_29_61 or k141_48_120 or k141_48_135 | -
Succinate transport via diffusion in (periplasm) | Succinate [periplasm] <=> Succinate [cytosol] | several | - | k141_27_42 | -
Citrate transport via succinate antiport (periplasm) | Citrate [periplasm] + Succinate [cytosol] => Citrate [cytosol] + Succinate [periplasm] | several | - | k141_29_52 | -
Succinate transport via proton symport (2 H) (periplasm) | 2 H+ [periplasm] + Succinate [periplasm] => 2 H+ [cytosol] + Succinate [cytosol] | several | - | k141_115_76 or k141_84_38 | -
Succinate:fumarate antiporter (periplasm) | Fumarate [periplasm] + Succinate [cytosol] <=> Fumarate [cytosol] + Succinate [periplasm] | several | - | k141_29_61 or k141_41_2 or k141_48_120 or k141_48_135 | -
Fumarate transport via diffusion in (periplasm) | Fumarate [periplasm] <=> Fumarate [cytosol] | several | - | k141_27_42 | -
Succintate transport via proton symport (3 H) (periplasm) | 3 H+ [periplasm] + Succinate [periplasm] => 3 H+ [cytosol] + Succinate [cytosol] | several | - | k141_41_2 or k141_48_120 or k141_48_135 | -
Succinate:malate antiporter (periplasm) | L-Malate [periplasm] + Succinate [cytosol] <=> L-Malate [cytosol] + Succinate [periplasm] | several | - | k141_29_61 or k141_48_120 or k141_48_135 | -
Succinate:D-tartrate antiporter (periplasm) | Succinate [cytosol] + D-tartrate [periplasm] <=> Succinate [periplasm] + D-tartrate [cytosol] | several | - | k141_48_120 | -
Tartrate/succinate antiporter (periplasm) | Succinate [cytosol] + L-tartrate [periplasm] <=> Succinate [periplasm] + L-tartrate [cytosol] | several | - | k141_76_63 | -
Aspartate transport via proton symport (2 H) (periplasm) | L-Aspartate [periplasm] + 2 H+ [periplasm] => L-Aspartate [cytosol] + 2 H+ [cytosol] | several | - | k141_115_76 | -
L-asparate transport via proton symport (3 H) (periplasm) | L-Aspartate [periplasm] + 3 H+ [periplasm] => L-Aspartate [cytosol] + 3 H+ [cytosol] | several | - | k141_41_2 or k141_48_120 or k141_48_135 | -
L-aspartate transport in via proton symport (periplasm) | L-Aspartate [periplasm] + H+ [periplasm] => L-Aspartate [cytosol] + H+ [cytosol] | several | - | k141_48_72 | -
Beta-alanine transport in via proton symport (periplasm) | Beta-Alanine [periplasm] + H+ [periplasm] => Beta-Alanine [cytosol] + H+ [cytosol] | several | - | k141_107_4 or k141_22_2 or k141_76_505 | -
Butanesulfonate transport via ABC system (periplasm) | ATP [cytosol] + Butanesulfonate [periplasm] + H2O [cytosol] => ADP [cytosol] + Butanesulfonate [cytosol] + H+ [cytosol] + Phosphate [cytosol] | several | - | k141_113_127 or k141_19_72 or (k141_113_126 and k141_113_127) or (k141_19_72 and k141_19_75) or (k141_113_126 and k141_113_127 and k141_113_128) or (k141_19_72 and k141_19_74 and k141_19_75) | -
Butyrate transport via proton symport, reversible (periplasm) | Butyrate (n-C4:0) [periplasm] + H+ [periplasm] => Butyrate (n-C4:0) [cytosol] + H+ [cytosol] | several | - | k141_48_62 or k141_95_29 | -
Butyrate transport via sodium symport (periplasm) | Butyrate (n-C4:0) [periplasm] + Sodium [periplasm] => Butyrate (n-C4:0) [cytosol] + Sodium [cytosol] | several | - | k141_48_62 | -
Benzoate transport in via proton symport (periplasm) | Benzoate [periplasm] + H+ [periplasm] => Benzoate [cytosol] + H+ [cytosol] | several | - | k141_113_136 | -
Benzoate transport in via proton symport  2H | Benzoate [periplasm] + 2 H+ [periplasm] => Benzoate [cytosol] + 2 H+ [cytosol] | several | - | k141_115_76 | -
Calcium transport via ABC system (periplasm) | ATP [cytosol] + Calcium [periplasm] + H2O [cytosol] => ADP [cytosol] + Calcium [cytosol] + H+ [cytosol] + Phosphate [cytosol] | several | 3.6.3.8 | k141_40_138 | -
L-Cysteinylglycine (Cys-Gly) transport via ABC system (periplasm) | ATP [cytosol] + Cys Gly [periplasm] + H2O [cytosol] => ADP [cytosol] + Cys Gly [cytosol] + H+ [cytosol] + Phosphate [cytosol] | several | - | k141_115_58 and k141_115_59 and k141_115_60 and k141_115_61 and k141_115_62 | -
Choline transport via ABC system (periplasm) | ATP [cytosol] + Choline [periplasm] + H2O [cytosol] => ADP [cytosol] + Choline [cytosol] + H+ [cytosol] + Phosphate [cytosol] | several | - | (k141_76_488 and k141_76_489) or (k141_95_122 and k141_95_123) or (k141_95_121 and k141_95_122 and k141_95_123) or (k141_95_120 and k141_95_121 and k141_95_122 and k141_95_123) | -
Choline transport via proton symport (periplasm) | Choline [periplasm] + H+ [periplasm] => Choline [cytosol] + H+ [cytosol] | several | - | k141_100_31 or k141_37_171 | -
Choline  sodium cotransport | Choline [periplasm] + Sodium [periplasm] => Choline [cytosol] + Sodium [cytosol] | several | - | k141_9_8 | -
Citrate proton symport periplasm | Citrate [periplasm] + H+ [periplasm] => Citrate [cytosol] + H+ [cytosol] | several | - | k141_105_1 or k141_95_245 | -
Chloramphenicol transport via diffusion  periplasm to cytosol | Chloramphenicol [periplasm] => Chloramphenicol [cytosol] | several | - | - | -
CO2 transporter via diffusion (periplasm) | CO2 [periplasm] <=> CO2 [cytosol] | several | - | none (spontaneous) | -
Coprogen transport via ABC system (periplasm) | ATP [cytosol] + Coprogen [periplasm] + H2O [cytosol] => ADP [cytosol] + Coprogen [cytosol] + H+ [cytosol] + Phosphate [cytosol] | several | - | k141_84_174 and k141_84_175 and k141_84_176 | -
Creatine transport via proton symport  reversible  periplasm | Creatine cytosol [periplasm] + H+ [periplasm] => Creatine cytosol [cytosol] + H+ [cytosol] | several | - | k141_48_107 | -
L-carnitine transport via ABC system (periplasm) | ATP [cytosol] + L-Carnitine [periplasm] + H2O [cytosol] => ADP [cytosol] + L-Carnitine [cytosol] + H+ [cytosol] + Phosphate [cytosol] | several | - | (k141_76_488 and k141_76_489) or (k141_95_122 and k141_95_123) or (k141_76_487 and k141_76_488 and k141_76_489) | -
L-carnitine outward transport (H+ antiport) | L-Carnitine [periplasm] + H+ [periplasm] => L-Carnitine [cytosol] + H+ [cytosol] | several | - | k141_48_107 | -
Carnitine/butyrobetaine antiporter (periplasm) | L-Carnitine [periplasm] + Gamma-butyrobetaine [cytosol] => L-Carnitine [cytosol] + Gamma-butyrobetaine [periplasm] | several | - | k141_84_67 | -
Cytosine transport in via proton symport (periplasm) | Cytosine [periplasm] + H+ [periplasm] => Cytosine [cytosol] + H+ [cytosol] | several | - | k141_100_52 | -
Crotonobetaine transport via ABC system (periplasm) | ATP [cytosol] + Crotonobetaine [periplasm] + H2O [cytosol] => ADP [cytosol] + Crotonobetaine [cytosol] + H+ [cytosol] + Phosphate [cytosol] | several | - | k141_76_487 and k141_76_488 and k141_76_489 | -
Cronobetaine outward transport (H+ antiport) | Crotonobetaine [periplasm] + H+ [periplasm] <=> Crotonobetaine [cytosol] + H+ [cytosol] | several | - | k141_48_107 | -
Copper transport via ABC system (periplasm) | ATP [cytosol] + Copper [periplasm] + H2O [cytosol] => ADP [cytosol] + Copper [cytosol] + H+ [cytosol] + Phosphate [cytosol] | several | 3.6.3.4 | k141_113_12 or (k141_2_73 and k141_37_109) | -
Cyanate transport via proton symport  periplasm | Hydrogen cyanide [periplasm] + H+ [periplasm] => Hydrogen cyanide [cytosol] + H+ [cytosol] | several | - | k141_100_57 or k141_37_181 | -
Cyanate transport via proton symport (periplasm) | Cyanate [periplasm] + H+ [periplasm] => Cyanate [cytosol] + H+ [cytosol] | several | - | k141_100_57 | -
D-cysteine uptake via ABC system (periplasm) | ATP [cytosol] + D-Cysteine [periplasm] + H2O [cytosol] => ADP [cytosol] + D-Cysteine [cytosol] + H+ [cytosol] + Phosphate [cytosol] | several | - | - | -
Cytidine transport in via proton symport (periplasm) | Cytidine [periplasm] + H+ [periplasm] => Cytidine [cytosol] + H+ [cytosol] | several | - | k141_75_128 or k141_76_182 | -
Co transport via diffusion (periplasm to cytosol) | Carbon monoxide [periplasm] <=> Carbon monoxide [cytosol] | several | - | none (spontaneous) | -
Deoxyadenosine transport in via proton symport (periplasm) | Deoxyadenosine [periplasm] + H+ [periplasm] => Deoxyadenosine [cytosol] + H+ [cytosol] | several | - | k141_75_128 or k141_76_182 | -
D-alanine transport via ABC peptide transporter | D-Alanine [periplasm] + ATP [cytosol] + H2O [cytosol] => ADP [cytosol] + D-Alanine [cytosol] + H+ [cytosol] + Phosphate [cytosol] | several | - | k141_23_76 and k141_23_79 and k141_23_80 and k141_23_81 and k141_23_82 | -
D-alanine transport in via proton symport (periplasm) | D-Alanine [periplasm] + H+ [periplasm] => D-Alanine [cytosol] + H+ [cytosol] | several | - | k141_107_4 or k141_22_2 | -
M-diaminopimelic acid ABC transport (periplasm) | Meso-2,6-Diaminoheptanedioate [periplasm] + ATP [cytosol] + H2O [cytosol] => Meso-2,6-Diaminoheptanedioate [cytosol] + ADP [cytosol] + H+ [cytosol] + Phosphate [cytosol] | several | - | k141_37_55 | -
Deoxycytidine transport in via proton symport (periplasm) | Deoxycytidine [periplasm] + H+ [periplasm] => Deoxycytidine [cytosol] + H+ [cytosol] | several | - | k141_75_128 or k141_76_182 | -
2-dehydro-3-deoxy-D-gluconate transport via proton symport, reversible (periplasm) | 2-Dehydro-3-deoxy-D-gluconate [periplasm] + H+ [periplasm] => 2-Dehydro-3-deoxy-D-gluconate [cytosol] + H+ [cytosol] | several | - | k141_77_40 | -
Deoxyguanosine transport in via proton symport (periplasm) | Deoxyguanosine [periplasm] + H+ [periplasm] => Deoxyguanosine [cytosol] + H+ [cytosol] | several | - | k141_76_182 | -
Dihydroxyacetone transport via facilitated diffusion (periplasm) | Dihydroxyacetone [periplasm] <=> Dihydroxyacetone [cytosol] | several | - | - | -
Deoxyinosine transport in via proton symport (periplasm) | Deoxyinosine [periplasm] + H+ [periplasm] => Deoxyinosine [cytosol] + H+ [cytosol] | several | - | k141_76_182 | -
Deoxy D ribose transport via proton symport periplasm | Deoxyribose [periplasm] + H+ [periplasm] => Deoxyribose [cytosol] + H+ [cytosol] | several | - | k141_30_3 | -
D-serine transport in via proton symport (periplasm) | H+ [periplasm] + D-Serine [periplasm] => H+ [cytosol] + D-Serine [cytosol] | several | - | k141_107_4 or k141_22_2 | -
Deoxyuridine transport in via proton symport (periplasm) | Deoxyuridine [periplasm] + H+ [periplasm] => Deoxyuridine [cytosol] + H+ [cytosol] | several | - | k141_75_128 or k141_76_182 | -
1-deoxy-d-xyluose transport | 1-deoxy-D-xylulose [periplasm] + H+ [periplasm] => 1-deoxy-D-xylulose [cytosol] + H+ [cytosol] | several | - | - | -
D-lactate transport via proton symport (periplasm) | H+ [periplasm] + D-Lactate [periplasm] => H+ [cytosol] + D-Lactate [cytosol] | several | - | k141_76_154 or k141_80_82 | -
Ethanolamine transport in via proton symport | Ethanolamine [periplasm] + H+ [periplasm] => Ethanolamine [cytosol] + H+ [cytosol] | several | - | k141_29_223 | -
Ethanesulfonate transport via ABC system (periplasm) | ATP [cytosol] + Ethanesulfonate [periplasm] + H2O [cytosol] => ADP [cytosol] + Ethanesulfonate [cytosol] + H+ [cytosol] + Phosphate [cytosol] | several | - | k141_113_127 or k141_19_72 or (k141_113_126 and k141_113_127) or (k141_19_72 and k141_19_75) or (k141_113_126 and k141_113_127 and k141_113_128) or (k141_19_72 and k141_19_74 and k141_19_75) | -
Ethanol reversible transport via diffusion (periplasm) | Ethanol [periplasm] <=> Ethanol [cytosol] | several | - | none (spontaneous) | -
Fructose-6-phosphate transport via phosphate antiport (periplasm) | D-Fructose 6-phosphate [periplasm] + 2 Phosphate [cytosol] => D-Fructose 6-phosphate [cytosol] + 2 Phosphate [periplasm] | several | - | k141_62_91 | -
Fatty-acid--CoA ligase (butanoate transport via vectoral Co-A coupling) | ATP [cytosol] + Butyrate (n-C4:0) [periplasm] + CoA [cytosol] + H+ [periplasm] => AMP [cytosol] + Butanoyl-CoA [cytosol] + H+ [cytosol] + Diphosphate [cytosol] | several | - | k141_84_64 | -
Fatty-acid--CoA ligase (isovalerate transport via vectoral Co-A coupling) | 3-Methylbutanoic acid [periplasm] + ATP [cytosol] + CoA [cytosol] + H+ [periplasm] => AMP [cytosol] + H+ [cytosol] + Isovaleryl-CoA [cytosol] + Diphosphate [cytosol] | several | - | k141_84_64 | -
Fatty-acid--CoA ligase (pentanoate / valerate transport via vectoral Co-A coupling) | ATP [cytosol] + CoA [cytosol] + H+ [periplasm] + Pentanoate [periplasm] => AMP [cytosol] + H+ [cytosol] + Diphosphate [cytosol] + Pentanoyl-CoA [cytosol] | several | - | k141_37_167 or k141_84_64 | -
FAD transporter, periplasm | FAD [cytosol] => FAD [periplasm] | several | - | k141_95_242 | -
Formaldehyde transport via diffusion (periplasm) | Formaldehyde [periplasm] <=> Formaldehyde [cytosol] | several | - | none (spontaneous) | -
Iron (III) transport via ABC system (GTP) (periplasm) | Iron (Fe3+) [periplasm] + GTP [cytosol] + H2O [cytosol] => Iron (Fe3+) [cytosol] + GDP [cytosol] + H+ [cytosol] + Phosphate [cytosol] | several | - | k141_23_130 | -
Enterochelin transport2 via ABC system periplasm | ATP [cytosol] + Enterochelin [cytosol] + H2O [cytosol] => ADP [cytosol] + Enterochelin [periplasm] + H+ [cytosol] + Phosphate [cytosol] | several | - | k141_113_46 or k141_49_47 | -
Enterochelin transport (secretion) | Enterochelin [cytosol] + H+ [periplasm] => Enterochelin [periplasm] + H+ [cytosol] | several | - | k141_29_31 | -
FMN transporter, periplasm | FMN C17H19N4O9P [cytosol] => FMN C17H19N4O9P [periplasm] | several | - | k141_95_242 | -
Formamide transport | Formamide [cytosol] <=> Formamide [periplasm] | several | - | - | -
D-fructuronate transport via proton symport, reversible (periplasm) | D-Fructuronate [periplasm] + H+ [periplasm] => D-Fructuronate [cytosol] + H+ [cytosol] | several | - | k141_40_70 | -
L-fucose transport via proton symport (periplasm) | L-Fucose [periplasm] + H+ [periplasm] => L-Fucose [cytosol] + H+ [cytosol] | several | - | k141_76_367 | -
Fumarate transport via proton symport (2 H) (periplasm) | Fumarate [periplasm] + 2 H+ [periplasm] => Fumarate [cytosol] + 2 H+ [cytosol] | several | - | k141_115_76 | -
Fumarate transport via proton symport (3 H) (periplasm) | Fumarate [periplasm] + 3 H+ [periplasm] => Fumarate [cytosol] + 3 H+ [cytosol] | several | - | k141_29_61 or k141_41_2 or k141_48_120 or k141_48_135 | -
Sn-glycerol-3-phosphocholine transport via ABC system (periplasm) | ATP [cytosol] + Sn-Glycero-3-phosphocholine [periplasm] + H2O [cytosol] => ADP [cytosol] + Sn-Glycero-3-phosphocholine [cytosol] + H+ [cytosol] + Phosphate [cytosol] | several | - | k141_23_83 and k141_23_84 and k141_23_85 and k141_23_86 | -
Sn-glycerol-3-phosphoethanolamine transport via ABC system (periplasm) | ATP [cytosol] + Sn-Glycero-3-phosphoethanolamine [periplasm] + H2O [cytosol] => ADP [cytosol] + Sn-Glycero-3-phosphoethanolamine [cytosol] + H+ [cytosol] + Phosphate [cytosol] | several | - | k141_23_83 and k141_23_84 and k141_23_85 and k141_23_86 | -
Sn-glycerol-3-phosphoglycerol transport via ABC system (periplasm) | ATP [cytosol] + Glycerophosphoglycerol [periplasm] + H2O [cytosol] => ADP [cytosol] + Glycerophosphoglycerol [cytosol] + H+ [cytosol] + Phosphate [cytosol] | several | - | k141_23_83 and k141_23_84 and k141_23_85 and k141_23_86 | -
Sn-glycerol-3-phosphoethanolamine transport via ABC system (periplasm) | ATP [cytosol] + Sn-Glycero-3-phospho-1-inositol [periplasm] + H2O [cytosol] => ADP [cytosol] + Sn-Glycero-3-phospho-1-inositol [cytosol] + H+ [cytosol] + Phosphate [cytosol] | several | - | k141_23_83 and k141_23_84 and k141_23_85 and k141_23_86 | -
Sn-glycerol-3-phosphoserine transport via ABC system (periplasm) | ATP [cytosol] + Glycerophosphoserine [periplasm] + H2O [cytosol] => ADP [cytosol] + Glycerophosphoserine [cytosol] + H+ [cytosol] + Phosphate [cytosol] | several | - | k141_23_83 and k141_23_84 and k141_23_85 and k141_23_86 | -
Glucose-6-phosphate transport via phosphate antiport (periplasm) | D-Glucose 6-phosphate [periplasm] + 2 Phosphate [cytosol] => D-Glucose 6-phosphate [cytosol] + 2 Phosphate [periplasm] | several | - | k141_62_91 | -
L-galactonate transport via proton symport (periplasm) | L-Galactonate [periplasm] + H+ [periplasm] => L-Galactonate [cytosol] + H+ [cytosol] | several | - | k141_40_22 | -
D-galactonate transport via proton symport (periplasm) | D-Galactonate [periplasm] + H+ [periplasm] => D-Galactonate [cytosol] + H+ [cytosol] | several | - | k141_62_65 | -
D-galactarte transport via proton symport, reversible (periplasm) | D-Galactarate [periplasm] + H+ [periplasm] => D-Galactarate [cytosol] + H+ [cytosol] | several | - | k141_62_65 or k141_76_379 or k141_76_5 or k141_95_2 | -
D-galacturonate transport via proton symport, reversible (periplasm) | D-Galacturonate [periplasm] + H+ [periplasm] => D-Galacturonate [cytosol] + H+ [cytosol] | several | - | k141_76_34 or (k141_76_191 and k141_76_193) | -
D-galactose transport via ABC system (periplasm) | ATP [cytosol] + D-Galactose [periplasm] + H2O [cytosol] => ADP [cytosol] + D-Galactose [cytosol] + H+ [cytosol] + Phosphate [cytosol] | several | 3.6.3.17 | (k141_107_24 and k141_107_26 and k141_107_27) or (k141_95_102 and k141_95_103 and k141_95_104) or (k141_107_24 and k141_107_25 and k141_107_26 and k141_107_27) | -
D-galactose transport in via proton symport (periplasm) | D-Galactose [periplasm] + H+ [periplasm] => D-Galactose [cytosol] + H+ [cytosol] | several | - | k141_76_206 | -

Subsystem: Transport, Inner Membrane